One subsystem of AGORA2 Escherichia coli OK1180, a genome-scale metabolic model of Escherichia coli OK1180, version 2.01: 36 reactions and 37 genes.

1. 5-deoxyadenosine nuclosidase
   5-Deoxyadenosine + H2O -> 5-deoxyribose + Adenine  (cytosol)

2. Trans-aconitate methyltransferase, EC 2.1.1.144
   trans-Aconitate + S-Adenosyl-L-methionine -> E-3-carboxy-2-pentenedioate 6-methyl ester + S-Adenosyl-L-homocysteine  (cytosol)
   Genes: ECOK1180_RS02520
   MetaNetX MNXR441

3. acetylornithine transaminase, EC 2.6.1.11
   N(2)-acetyl-L-ornithine + 2-Oxoglutarate <-> 2-acetamido-5-oxopentanoate + L-glutamate  (cytosol)
   Genes: 670904.4.3459_7.peg
   MetaNetX MNXR30610

4. glutamate 5-kinase, EC 2.7.2.11
   ATP + L-glutamate -> ADP + L-Glutamate 5-phosphate  (cytosol)
   Genes: 670904.4.2883.peg
   MetaNetX MNXR32778

5. Glutamate-5-semialdehyde dehydrogenase, reversible, EC 1.2.1.41
   L-Glutamate 5-phosphate + H+ + NADPH <-> L-Glutamate 5-semialdehyde + NADP+ + phosphate  (cytosol)
   Genes: 670904.4.2882.peg
   MetaNetX MNXR2454

6. ornithine transacetylase, EC 2.3.1.35
   N(2)-acetyl-L-ornithine + L-glutamate <-> N-acetyl-L-glutamate(2-) + Ornithine  (cytosol)
   Genes: 670904.4.3458_17.peg
   MetaNetX MNXR32051

7. acetylglutamate kinase, EC 2.7.2.8
   N-acetyl-L-glutamate(2-) + ATP -> N-acetyl-L-gamma-glutamyl phosphate(3-) + ADP  (cytosol)
   Genes: ECOK1180_RS10175
   MetaNetX MNXR382

8. Adenosylmethionine Decarboxylase, EC 4.1.1.50
   S-Adenosyl-L-methionine + H+ -> S-Adenosylmethioninamine + CO2  (cytosol)
   Genes: ECOK1180_RS03405
   Rhea 15984; KEGG R00178; MetaNetX MNXR95455

9. allophanate hydrolase, EC 3.5.1.54
   Allophanate + H2O + 3 H+ -> 2 CO2 + 2 Ammonium  (cytosol)
   Genes: ECOK1180_RS20270 and ECOK1180_RS20275
   MetaNetX MNXR81667

10. amidase, EC 3.5.1.4
   4-Guanidinobutanamide + H2O -> 4-Guanidinobutanoate + Ammonium  (cytosol)
   Genes: ECOK1180_RS12435
   MetaNetX MNXR81677

11. amidase, EC 3.5.1.4
   H2O + 2-Phenylacetamide -> Ammonium + phenylacetate  (cytosol)
   Genes: ECOK1180_RS12435
   MetaNetX MNXR81678

12. amidase, EC 3.5.1.4
   Acetamide + H2O -> Acetate + Ammonium  (cytosol)
   Genes: ECOK1180_RS12435
   MetaNetX MNXR81680

13. amidase, EC 3.5.1.4
   Acrylamide + H2O -> acrylate + Ammonium  (cytosol)
   Genes: ECOK1180_RS12435
   MetaNetX MNXR81681

14. arginine decarboxylase, EC 4.1.1.19
   L-arginine + H+ -> agmatinium(2+) + CO2  (cytosol)
   Genes: ECOK1180_RS05335 or ECOK1180_RS20895
   MetaNetX MNXR778

15. agmatinase, EC 3.5.3.11
   agmatinium(2+) + H2O -> Putrescine + Urea  (cytosol)
   Genes: ECOK1180_RS20905
   MetaNetX MNXR558

16. Putrescine Transaminase, EC 2.6.1.29
   2-Oxoglutarate + Putrescine -> 4-Aminobutanal + L-glutamate  (cytosol)
   Genes: ECOK1180_RS14805
   MetaNetX MNXR32288

17. urease, EC 3.5.1.5
   H2O + 2 H+ + Urea -> CO2 + 2 Ammonium  (cytosol)
   Genes: (ECOK1180_RS01505 and ECOK1180_RS01495 and ECOK1180_RS01500) or (ECOK1180_RS01515 and ECOK1180_RS01490 and ECOK1180_RS01520 and ECOK1180_RS01510)
   MetaNetX MNXR84402

18. Arginine succinyltransferase, EC 2.3.1.109
   L-arginine + Succinyl-CoA -> CoA + H+ + N2-Succinyl-L-arginine  (cytosol)
   Genes: ECOK1180_RS23345
   MetaNetX MNXR879

19. Succinylarginine dihydrolase, EC 2.6.1.69
   2 H2O + 2 H+ + N2-Succinyl-L-arginine -> CO2 + 2 Ammonium + N2-Succinyl-L-ornithine  (cytosol)
   Genes: ECOK1180_RS23355
   MetaNetX MNXR84149

20. Succinylornithine transaminase, EC 2.6.1.81
   2-Oxoglutarate + N2-Succinyl-L-ornithine -> L-glutamate + N2-Succinyl-L-glutamate 5-semialdehyde  (cytosol)
   Genes: ECOK1180_RS23340
   MetaNetX MNXR32423

21. Succinylglutamic semialdehyde dehydrogenase, EC 1.2.1.71
   H2O + NAD+ + N2-Succinyl-L-glutamate 5-semialdehyde -> 2 H+ + NADH + N2-Succinyl-L-glutamate  (cytosol)
   Genes: ECOK1180_RS23350
   MetaNetX MNXR4831

22. Succinylglutamate desuccinylase, EC 3.5.1.96
   H2O + N2-Succinyl-L-glutamate -> L-glutamate + Succinate  (cytosol)
   Genes: ECOK1180_RS23360
   MetaNetX MNXR32394

23. Carbamate kinase
   ATP + CO2 + Ammonium -> ADP + Carbamoyl phosphate + 2 H+  (cytosol)
   Genes: ECOK1180_RS13920 or ECOK1180_RS12945

24. L-Erythro-4-Hydroxyglutamate:2-Oxoglutarate Aminotransferase, EC 2.6.1.1
   2-Oxoglutarate + erythro-4-hydroxy-L-glutamate(1-) -> 4-hydroxy-2-oxoglutarate(2-) + L-glutamate  (cytosol)
   Genes: ECOK1180_RS00815
   MetaNetX MNXR33771

25. 2-dehydro-3-deoxy-phosphogluconate aldolase, EC 4.1.2.14
   4-hydroxy-2-oxoglutarate(2-) <-> glyoxylate + Pyruvate  (cytosol)
   Genes: ECOK1180_RS22865 and (ECOK1180_RS22865 or ECOK1180_RS20935)
   MetaNetX MNXR1487

26. gamma-glutamyl-gamma aminobutyric acid dehydrogenase, EC 1.2.1.-
   gamma-glutamyl-gamma-butyraldehyde + H2O + NADP+ <-> gamma-glutamyl-gamma aminobutyric acid + 2 H+ + NADPH  (cytosol)
   Genes: ECOK1180_RS19145
   MetaNetX MNXR2598

27. Gamma-glutamyl-gamma aminobutyric acid dehydrogenase, NAD, EC 1.2.1.-
   gamma-glutamyl-gamma-butyraldehyde + H2O + NAD+ <-> gamma-glutamyl-gamma aminobutyric acid + 2 H+ + NADH  (cytosol)
   Genes: ECOK1180_RS19145
   MetaNetX MNXR85589

28. methylthioadenosine nucleosidase, EC 3.2.2.16
   5-Methylthioadenosine + H2O -> 5-Methylthio-D-ribose + Adenine  (cytosol)
   Genes: ECOK1180_RS03225 and ECOK1180_RS03225
   MetaNetX MNXR3638

29. L-ProlineNADP+ 5-oxidoreductase, EC 1.5.1.2
   NADP+ + L-proline <-> 1-Pyrroline-5-carboxylate + 2 H+ + NADPH  (cytosol)
   Genes: ECOK1180_RS13250
   MetaNetX MNXR7299

30. L-ProlineNAD+ 5-Oxidoreductase, EC 1.5.1.2, 1.5.99.8
   NAD+ + L-proline -> 1-Pyrroline-5-carboxylate + 2 H+ + NADH  (cytosol)
   Genes: ECOK1180_RS13250
   Rhea 14108; KEGG R01248; MetaNetX MNXR102303

31. Proline Dehydrogenase, EC 1.5.-.-, 1.5.99.8
   FAD + L-proline -> 1-Pyrroline-5-carboxylate + FADH2 + H+  (cytosol)
   Genes: ECOK1180_RS01390
   KEGG R10507; MetaNetX MNXR103187

32. Proline dehydrogenase (trans-4-Hydroxy-L-proline), EC 1.5.99.8
   trans-4-hydroxy-L-proline + FAD <-> L-1-Pyrroline-3-hydroxy-5-carboxylate + FADH2 + H+  (cytosol)
   Genes: ECOK1180_RS01390
   MetaNetX MNXR85051

33. Glutathionylspermidine amidase, EC 3.5.1.78
   Glutathionylspermidine + H2O -> Reduced glutathione + Spermidine  (cytosol)
   Genes: ECOK1180_RS15185
   MetaNetX MNXR2822

34. Glutathionylspermidine synthetase, EC 6.3.1.8
   ATP + Reduced glutathione + Spermidine -> ADP + Glutathionylspermidine + H+ + phosphate  (cytosol)
   Genes: ECOK1180_RS15185
   MetaNetX MNXR2823

35. Spermidine acetyltransferase, EC 2.3.1.57
   Acetyl-CoA + Spermidine -> N(1)-acetylspermidinium(2+) + CoA + H+  (cytosol)
   Genes: ECOK1180_RS24790
   MetaNetX MNXR104491

36. Spermidine acetyltransferase (N8), EC 2.3.1.57, 2.6.1.29
   Acetyl-CoA + Spermidine -> CoA + H+ + N(8)-acetylspermidinium(2+)  (cytosol)
   Genes: ECOK1180_RS24790
   MetaNetX MNXR104492

Subsystem: Arginine and proline metabolism